One subsystem of input (galaxyproject/tools-iuc), a genome-scale metabolic model of an organism or community that the file does not name: 14 reactions and 7 genes.
The model file names no subsystems; reactions are grouped by the subsystem or pathway that their identifiers have in BiGG, VMH, KEGG or MetaCyc, so a group may be only a fragment of its pathway.

- Citrate <-> Isocitrate in the cytosol. citrate hydroxymutase (EC 4.2.1.3), encoded by sp_P25516_ACNA_ECOLI or sp_P36683_ACNB_ECOLI. KEGG R01324; MetaNetX MNXR95384.
- Isocitrate <-> H2O + cis-Aconitate in the cytosol. isocitrate hydro-lyase (cis-aconitate-forming) (EC 4.2.1.3), encoded by sp_P25516_ACNA_ECOLI or sp_P36683_ACNB_ECOLI. KEGG R01900; MetaNetX MNXR95387.
- Citrate <-> H2O + cis-Aconitate in the cytosol. citrate hydro-lyase (cis-aconitate-forming) (EC 4.2.1.3), encoded by sp_P25516_ACNA_ECOLI or sp_P36683_ACNB_ECOLI. KEGG R01325; MetaNetX MNXR95386.
- D-threo-Isocitric acid <-> H2O + cis-Aconitate in the cytosol. isocitrate hydro-lyase (cis-aconitate-forming) (EC 4.2.1.3), encoded by sp_P25516_ACNA_ECOLI or sp_P36683_ACNB_ECOLI.
- D-erythro-Isocitric acid <-> H2O + cis-Aconitate in the cytosol. isocitrate hydro-lyase (cis-aconitate-forming) (EC 4.2.1.3), encoded by sp_P25516_ACNA_ECOLI or sp_P36683_ACNB_ECOLI.
- Citrate <-> D-threo-Isocitric acid in the cytosol. citrate hydroxymutase (EC 4.2.1.3), encoded by sp_P25516_ACNA_ECOLI or sp_P36683_ACNB_ECOLI.
- Citrate <-> D-erythro-Isocitric acid in the cytosol. citrate hydroxymutase (EC 4.2.1.3), encoded by sp_P25516_ACNA_ECOLI or sp_P36683_ACNB_ECOLI.
- Fumarate + Menaquinol 8 -> Succinate + Menaquinone 8 in the cytosol. fumarate reductase (EC 1.3.5.1), encoded by (sp_P00363_FRDA_ECOLI or sp_P0AC41_SDHA_ECOLI or sp_P0AC47_FRDB_ECOLI) and sp_P0A8Q0_FRDC_ECOLI and sp_P0A8Q3_FRDD_ECOLI.
- Succinate + Ubiquinone-8 -> Fumarate + Ubiquinol-8 in the cytosol. fumarate reductase complex (i.e. FRD, involved in anaerobic respiration, repressed in aerobic respiration) (EC 1.3.5.1), encoded by (sp_P00363_FRDA_ECOLI or sp_P0AC41_SDHA_ECOLI or sp_P0AC47_FRDB_ECOLI) and sp_P0A8Q0_FRDC_ECOLI and sp_P0A8Q3_FRDD_ECOLI.
- Fumarate + 2-Demethylmenaquinol 8 -> Succinate + 2-Demethylmenaquinone 8 in the cytosol. fumarate reductase (EC 1.3.5.1), encoded by (sp_P00363_FRDA_ECOLI or sp_P0AC41_SDHA_ECOLI or sp_P0AC47_FRDB_ECOLI) and sp_P0A8Q0_FRDC_ECOLI and sp_P0A8Q3_FRDD_ECOLI.
- Succinate + Ubiquinone-6 -> Fumarate + Ubiquinol-6 in the cytosol. Succinic dehydrogenase (EC 1.3.5.1), encoded by (sp_P00363_FRDA_ECOLI or sp_P0AC41_SDHA_ECOLI or sp_P0AC47_FRDB_ECOLI) and sp_P0A8Q0_FRDC_ECOLI and sp_P0A8Q3_FRDD_ECOLI.
- Fumarate + Menaquinol6 -> Succinate + Menaquinone6 in the cytosol. fumarate reductase (EC 1.3.5.1), encoded by (sp_P00363_FRDA_ECOLI or sp_P0AC41_SDHA_ECOLI or sp_P0AC47_FRDB_ECOLI) and sp_P0A8Q0_FRDC_ECOLI and sp_P0A8Q3_FRDD_ECOLI.
- Fumarate [cytosol] + mql7 [extracellular space] <-> Succinate [cytosol] + Menaquinone 7 [extracellular space]. succinate dehydrogenase (menaquinol 7:0 proton) (EC 1.3.5.1), encoded by (sp_P00363_FRDA_ECOLI or sp_P0AC41_SDHA_ECOLI or sp_P0AC47_FRDB_ECOLI) and sp_P0A8Q0_FRDC_ECOLI and sp_P0A8Q3_FRDD_ECOLI.
- Fumarate [cytosol] + methymenaquinol 7 [extracellular space] -> Succinate [cytosol] + methylmenaquinone 7 [extracellular space]. succinate dehydrogenase (methylmenaquinol 7: 0proton) (EC 1.3.5.1), encoded by (sp_P00363_FRDA_ECOLI or sp_P0AC41_SDHA_ECOLI or sp_P0AC47_FRDB_ECOLI) and sp_P0A8Q0_FRDC_ECOLI and sp_P0A8Q3_FRDD_ECOLI.

Subsystem: TCA cycle V (2-oxoglutarate synthase)